NAcetModel (HelgeMonsson/MasterThesis): Methylglyoxal Metabolism
Organism: Escherichia coli str. K-12 substr. MG1655
9 reactions and 10 genes.
The model file names no subsystems; reactions are grouped by the subsystem or pathway that their identifiers have in BiGG, VMH, KEGG or MetaCyc, so a group may be only a fragment of its pathway.

reaction | equation | compartment | EC | gene rule | PMID
AACTOOR: Aminoacetone:oxygen oxidoreductase(deaminating)(flavin-containing) | Aminoacetone + H2O + O2 => Hydrogen peroxide + Methylglyoxal + Ammonium | cytosol | 1.4.3.21, 1.4.3.4, 1.4.3.6 | - | -
ALR2: Aldose reductase (methylglyoxal) | H+ + Methylglyoxal + NADPH => Acetol cytosol + NADP+ | cytosol | 1.1.1, 1.1.1.- | dkgA or dkgB or yeaE or gpr | -
ALR2x: Aldose reductase (methylglyoxal) (nadh) | H+ + Methylglyoxal + NADH => Acetol cytosol + NAD+ | cytosol | - | ydjG | -
GLYOX3: Glyoxalase III | H2O + Methylglyoxal => H+ + D-Lactate | cytosol | 4.2.1.130 | hchA | -
LALDO2x: D-Lactaldehyde:NAD+ 1-oxidoreductase | H+ + Methylglyoxal + NADH => D-Lactaldehyde + NAD+ | cytosol | 1.1.1.78, 1.1.1.79 | gldA | -
LALDO3: L-Lactaldehyde:NADP+ 1-oxidoreductase | H+ + Methylglyoxal + NADPH => L-Lactaldehyde + NADP+ | cytosol | 1.1.1.283, 1.2.1.49 | - | -
LGTHL: Lactoylglutathione lyase | Reduced glutathione + Methylglyoxal => (R)-S-Lactoylglutathione | cytosol | 4.4.1.5 | gloA | -
GLYOX: Hydroxyacylglutathione hydrolase | H2O + (R)-S-Lactoylglutathione => Reduced glutathione + H+ + D-Lactate | cytosol | 3.1.2.6 | gloB | -
MGSA: Methylglyoxal synthase | Dihydroxyacetone phosphate => Methylglyoxal + Phosphate | cytosol | 4.2.3.3 | mgsA | -

Genes: dkgA, dkgB, yeaE, gpr, ydjG, gloB, hchA, gldA, gloA, mgsA